One subsystem of KBase model GCF_000007125.1, a genome-scale metabolic model of Brucella melitensis bv. 1 str. 16M: 5 reactions and 8 genes.
The model file names no subsystems; reactions are grouped by the subsystem or pathway that their identifiers have in BiGG, VMH, KEGG or MetaCyc, so a group may be only a fragment of its pathway.

- NADP + (S)-3-Hydroxybutyryl-CoA ⇌ NADPH + H+ + Acetoacetyl-CoA in the cytosol. (S)-3-Hydroxybutanoyl-CoA:NADP+ oxidoreductase (EC 1.1.1.157), encoded by BME_RS00460 and BME_RS15155 and BME_RS11245.
- O2 + Protocatechuate → 2 H+ + 3-Carboxy-cis,cis-muconate in the cytosol. Protocatechuate:oxygen 3,4-oxidoreductase (decyclizing) (EC 1.13.11.3), encoded by pcaG [BME_RS13285] or pcaH [BME_RS13290].
- 4-Carboxymuconolactone ⇌ H+ + 3-Carboxy-cis,cis-muconate in the cytosol. 2-Carboxy-2,5-dihydro-5-oxofuran-2-acetate lyase (decyclizing) (EC 5.5.1.2), encoded by BME_RS13280.
- H+ + 4-Carboxymuconolactone → CO2 + 3-oxoadipate-enol-lactone in the cytosol. 4-Carboxymuconolactone carboxy-lyase (EC 4.1.1.44), encoded by pcaC [BME_RS13295].
- H2O + 3-oxoadipate-enol-lactone → H+ + 3-Oxoadipate in the cytosol. 4-Carboxymethylbut-3-en-4-olide enol-lactonohydrolase (EC 3.1.1.24), encoded by pcaD [BME_RS13300].

Genes: BME_RS00460, BME_RS15155, BME_RS11245, pcaG, pcaH, pcaC, BME_RS13280, pcaD

Subsystem: Benzoate degradation